mergedModel (LewisLabUCSD/celegans_reconciliation): thioredoxin pathway
Organism: Caenorhabditis elegans
5 reactions and 4 genes.

reaction | equation | compartment | EC | gene rule | PMID
R_TRDR_n: Thioredoxin reductase (NADPH) | H+ + Nicotinamide adenine dinucleotide phosphate - reduced + Oxidized thioredoxin → Nicotinamide adenine dinucleotide phosphate + 2 Reduced thioredoxin | nucleus | 1.6.4.5, 1.8.1.9 | trxr-1 | -
R_RXN909_137_c: peroxiredoxin | Hydrogen peroxide + 2 Reduced thioredoxin → 2 H2O + Oxidized thioredoxin | cytosol | - | (prdx-3) or (prdx-2) | -
R_TRDR_c: Thioredoxin reductase (NADPH) | H+ + Nicotinamide adenine dinucleotide phosphate - reduced + Oxidized thioredoxin → Nicotinamide adenine dinucleotide phosphate + 2 Reduced thioredoxin | cytosol | 1.6.4.5, 1.8.1.9 | (trxr-2) or (trxr-1) or (trxr-1) | -
R_RXN909_137_m: peroxiredoxin | Hydrogen peroxide + 2 Reduced thioredoxin → 2 H2O + Oxidized thioredoxin | mitochondrion | - | prdx-3 | -
R_TRDR_m: Thioredoxin reductase (NADPH) | H+ + Nicotinamide adenine dinucleotide phosphate - reduced + Oxidized thioredoxin → Nicotinamide adenine dinucleotide phosphate + 2 Reduced thioredoxin | mitochondrion | 1.6.4.5, 1.8.1.9 | trxr-2 | -

Genes: prdx-3, prdx-2, trxr-2, trxr-1